One subsystem of 16bestgem Phytophthora infestans, a genome-scale metabolic model of Phytophthora infestans: 12 reactions and 48 genes.

reaction | equation | compartment | EC | gene rule | PMID
1,6-Diphosphofructose aldolase | β-D-fructofuranose 1,6-bisphosphate <-> D-glyceraldehyde 3-phosphate + glycerone phosphate | cytosol | - | (PITG_02785T0 and PITG_02786T0) or (PITG_07914T0) or (PITG_18473T0 and PITG_03643T0 and PITG_01043T0) or (PITG_15138T0) or (PITG_10463T0) or (PITG_00499T0) or (PITG_03643T0) | -
D-Glyceraldehyde-3-phosphate ketol-isomerase | D-glyceraldehyde 3-phosphate <-> glycerone phosphate | cytosol | - | (PITG_03078T0 and PITG_13116T0 and PITG_16048T0) or (PITG_00132T0) | -
Sedoheptulose-7-phosphate:D-glyceraldehyde-3-phosphate | D-sedoheptulose 7-phosphate + D-glyceraldehyde 3-phosphate <-> D-ribose 5-phosphate + D-xylulose 5-phosphate | cytosol | - | (PITG_01752T0) or (PITG_09305T0) | -
D-Ribose-5-phosphate ketol-isomerase | D-ribose 5-phosphate <-> D-ribulose 5-phosphate | cytosol | - | (PITG_04665T0) or (PITG_11766T0) or (PITG_10077T0) | -
D-Ribulose-5-phosphate 3-epimerase | D-ribulose 5-phosphate <-> D-xylulose 5-phosphate | cytosol | - | PITG_03992T0 and PITG_20687T0 | -
D-Fructose 6-phosphate:D-glyceraldehyde-3-phosphate glycolaldehyde transferase | D-erythrose 4-phosphate + D-xylulose 5-phosphate <-> β-D-fructofuranose 6-phosphate + D-glyceraldehyde 3-phosphate | cytosol | - | (PITG_01752T0) or (PITG_09305T0) | -
Sedoheptulose-7-phosphate:D-glyceraldehyde-3-phosphate | D-sedoheptulose 7-phosphate + D-glyceraldehyde 3-phosphate <-> β-D-fructofuranose 6-phosphate + D-erythrose 4-phosphate | cytosol | - | PITG_05636T0 | -
D-Glyceraldehyde-3-phosphate:NAD+ oxidoreductase(phosphorylating) | D-glyceraldehyde 3-phosphate + phosphate + NAD+ <-> H+ + 3-phospho-D-glyceroyl phosphate + NADH | cytosol | - | (PITG_07887T0) or (PITG_20970T0 and PITG_01940T0 and PITG_01938T0 and PITG_01939T0) or (PITG_22103T0 and PITG_19493T0 and PITG_16047T0) or (PITG_19961T0 and PITG_19495T0) or (PITG_16048T0) | -
ATP:3-phospho-D-glycerate 1-phosphotransferase | 3-phospho-D-glycerate + ATP <-> 3-phospho-D-glyceroyl phosphate + ADP | cytosol | - | (PITG_00132T0) or (PITG_05946T0) or (PITG_19932T0) or (PITG_09402T0) or (PITG_05314T0) or (PITG_02276T0 and PITG_13341T0 and PITG_02274T0 and PITG_02275T0) or (PITG_02425T0) or (PITG_15640T0) | -
D-Xylulose-5-phosphate:formaldehyde glycolaldehydetransferase | formaldehyde + D-xylulose 5-phosphate -> dihydroxyacetone + D-glyceraldehyde 3-phosphate | cytosol | - | PITG_21620T0 | -
ATP:glycerone phosphotransferase | dihydroxyacetone + ATP -> H+ + glycerone phosphate + ADP | cytosol | - | PITG_06260T0 | -
D-fructose 1,6-diphosphatase | β-D-fructofuranose 1,6-bisphosphate + H2O -> β-D-fructofuranose 6-phosphate + phosphate | cytosol | - | (PITG_02038T0) or (PITG_21291T0 and PITG_04642T0 and PITG_21292T0 and PITG_04641T0) | -

Genes: PITG_01752T0, PITG_09305T0, PITG_02785T0, PITG_02786T0, PITG_07914T0, PITG_18473T0, PITG_03643T0, PITG_01043T0, PITG_15138T0, PITG_10463T0, PITG_00499T0, PITG_02038T0, PITG_21291T0, PITG_04642T0, PITG_21292T0, PITG_04641T0, PITG_21620T0, PITG_07887T0, PITG_20970T0, PITG_01940T0, PITG_01938T0, PITG_01939T0, PITG_22103T0, PITG_19493T0, PITG_16047T0, PITG_19961T0, PITG_19495T0, PITG_16048T0, PITG_06260T0, PITG_00132T0, PITG_05946T0, PITG_19932T0, PITG_09402T0, PITG_05314T0, PITG_02276T0, PITG_13341T0, PITG_02274T0, PITG_02275T0, PITG_02425T0, PITG_15640T0, PITG_04665T0, PITG_11766T0, PITG_10077T0, PITG_03992T0, PITG_20687T0, PITG_05636T0, PITG_03078T0, PITG_13116T0

Subsystem: formaldehyde assimilation III (dihydroxyacetone cycle)